A KEGG organism pathway
Organism: Rhizobium oryzihabitans (Prokaryotes > Bacteria > Alphaproteobacteria > Rhizobium)
Projected from a reference pathway through KEGG orthologs, so not all of it need apply to this organism.

Reaction sequence 1
1. D-Fructose 6-phosphate => D-Glucosamine 6-phosphate. L-Glutamine + D-Fructose 6-phosphate <=> L-Glutamate + D-Glucosamine 6-phosphate (R00768, EC 2.6.1.16). Catalysed by glutamine---fructose-6-phosphate transaminase (isomerizing): glmS (G3A56_01165).
2. D-Glucosamine 6-phosphate => alpha-D-Glucosamine 1-phosphate. alpha-D-Glucosamine 1-phosphate <=> D-Glucosamine 6-phosphate (R02060, EC 5.4.2.10). Catalysed by phosphoglucosamine mutase: G3A56_20485.
3. alpha-D-Glucosamine 1-phosphate => N-Acetyl-alpha-D-glucosamine 1-phosphate. Acetyl-CoA + alpha-D-Glucosamine 1-phosphate <=> CoA + N-Acetyl-alpha-D-glucosamine 1-phosphate (R05332, EC 2.3.1.157). Catalysed by bifunctional UDP-N-acetylglucosamine pyrophosphorylase / glucosamine-1-phosphate N-acetyltransferase: glmU (G3A56_01160).
4. N-Acetyl-alpha-D-glucosamine 1-phosphate => UDP-N-acetyl-alpha-D-glucosamine. UTP + N-Acetyl-alpha-D-glucosamine 1-phosphate <=> Diphosphate + UDP-N-acetyl-alpha-D-glucosamine (R00416, EC 2.7.7.23). Catalysed by bifunctional UDP-N-acetylglucosamine pyrophosphorylase / glucosamine-1-phosphate N-acetyltransferase: glmU.
5. UDP-N-acetyl-alpha-D-glucosamine => UDP-N-acetyl-3-(1-carboxyvinyl)-D-glucosamine. Phosphoenolpyruvate + UDP-N-acetyl-alpha-D-glucosamine <=> UDP-N-acetyl-3-(1-carboxyvinyl)-D-glucosamine + Orthophosphate (R00660, EC 2.5.1.7). Catalysed by UDP-N-acetylglucosamine 1-carboxyvinyltransferase: murA (G3A56_08380), murA (G3A56_27150).
6. UDP-N-acetyl-3-(1-carboxyvinyl)-D-glucosamine => UDP-N-acetylmuramate. UDP-N-acetylmuramate + NAD+ <=> UDP-N-acetyl-3-(1-carboxyvinyl)-D-glucosamine + NADH + H+ (R03191, EC 1.3.1.98). Catalysed by UDP-N-acetylmuramate dehydrogenase: murB (G3A56_15455). Alternatively: UDP-N-acetylmuramate + NADP+ <=> UDP-N-acetyl-3-(1-carboxyvinyl)-D-glucosamine + NADPH + H+ (R03192, EC 1.3.1.98). Catalysed by UDP-N-acetylmuramate dehydrogenase: murB.

Reaction sequence 2
1. alpha-D-Glucose => alpha-D-Glucose 6-phosphate. ATP + alpha-D-Glucose <=> ADP + alpha-D-Glucose 6-phosphate (R01786, EC 2.7.1.2). Catalysed by glucokinase: G3A56_10580.
2. alpha-D-Glucose 6-phosphate => D-Glucose 1-phosphate. D-Glucose 1-phosphate <=> alpha-D-Glucose 6-phosphate (R00959, EC 5.4.2.2). Catalysed by phosphoglucomutase: G3A56_22560.
3. D-Glucose 1-phosphate => UDP-glucose. UTP + D-Glucose 1-phosphate <=> Diphosphate + UDP-glucose (R00289, EC 2.7.7.9). Catalysed by UTP--glucose-1-phosphate uridylyltransferase: galU (G3A56_20850), G3A56_22440.

Reaction sequence 3
1. UDP-glucose => UDP-glucuronate. UDP-glucose + H2O + 2 NAD+ <=> UDP-glucuronate + 2 NADH + 2 H+ (R00286, EC 1.1.1.22). Catalysed by UDPglucose 6-dehydrogenase: G3A56_22915, G3A56_24830.
2. UDP-glucuronate => UDP-D-xylose. UDP-glucuronate <=> UDP-D-xylose + CO2 (R01384, EC 4.1.1.35). Catalysed by UDP-glucuronate decarboxylase: G3A56_18305.
3. UDP-D-xylose <=> UDP-L-arabinose. UDP-L-arabinose <=> UDP-D-xylose (R01473, EC 5.1.3.5). Catalysed by UDP-arabinose 4-epimerase: galE (G3A56_18300).

Reaction sequence 4
1. D-Fructose 6-phosphate <=> D-Mannose 6-phosphate. D-Mannose 6-phosphate <=> D-Fructose 6-phosphate (R00772, EC 5.3.1.8). Catalysed by mannose-1-phosphate guanylyltransferase / mannose-6-phosphate isomerase: G3A56_18495, G3A56_24860; mannose-6-phosphate isomerase: G3A56_18280.
2. D-Mannose 6-phosphate <=> D-Mannose 1-phosphate (R01818, EC 5.4.2.8). Catalysed by phosphomannomutase: G3A56_14090.
3. D-Mannose 1-phosphate => GDP-mannose. GTP + D-Mannose 1-phosphate <=> Diphosphate + GDP-mannose (R00885, EC 2.7.7.13). Catalysed by mannose-1-phosphate guanylyltransferase / mannose-6-phosphate isomerase: G3A56_18495, G3A56_24860.

Reaction sequence 5
1. UDP-glucose <=> UDP-alpha-D-galactose (R00291, EC 5.1.3.2). Catalysed by UDP-glucose 4-epimerase: G3A56_03020, galE (G3A56_08425), G3A56_13095, galE (G3A56_22995).
2. UDP-alpha-D-galactose <=> UDP-alpha-D-galactofuranose (R00505, EC 5.4.99.9). Catalysed by UDP-galactopyranose mutase: glf (G3A56_23240).

Reaction sequence 6 (genes listed for only part of it)
1. D-Ribulose 5-phosphate => D-Arabinose 5-phosphate. D-Arabinose 5-phosphate <=> D-Ribulose 5-phosphate (R01530, EC 5.3.1.13). Catalysed by arabinose-5-phosphate isomerase: G3A56_20835.
2. D-Arabinose 5-phosphate => 3-Deoxy-D-manno-octulosonate 8-phosphate. 3-Deoxy-D-manno-octulosonate 8-phosphate + Orthophosphate <=> Phosphoenolpyruvate + D-Arabinose 5-phosphate + H2O (R03254, EC 2.5.1.55). Catalysed by 2-dehydro-3-deoxyphosphooctonate aldolase (KDO 8-P synthase): kdsA (G3A56_03955).
3. 3-Deoxy-D-manno-octulosonate 8-phosphate => 3-Deoxy-D-manno-octulosonate. Reaction R03350. No gene is listed for this step.
4. 3-Deoxy-D-manno-octulosonate => CMP-3-deoxy-D-manno-octulosonate. CTP + 3-Deoxy-D-manno-octulosonate <=> Diphosphate + CMP-3-deoxy-D-manno-octulosonate (R03351, EC 2.7.7.38). Catalysed by 3-deoxy-manno-octulosonate cytidylyltransferase (CMP-KDO synthetase): G3A56_11130.

Reaction sequence 7 (genes listed for only part of it)
1. 1,6-Anhydro-N-acetyl-beta-muramate => N-Acetylmuramic acid 6-phosphate. ATP + 1,6-Anhydro-N-acetyl-beta-muramate + H2O <=> ADP + N-Acetylmuramic acid 6-phosphate (R12755, EC 2.7.1.170). Catalysed by anhydro-N-acetylmuramic acid kinase: G3A56_00925.
2. N-Acetylmuramic acid 6-phosphate => N-Acetylmuramate. Reaction R11785. No gene is listed for this step.
3. N-Acetylmuramate => N-Acetylmuramic acid alpha-1-phosphate. N-Acetylmuramate + ATP <=> N-Acetylmuramic acid alpha-1-phosphate + ADP (R11024, EC 2.7.1.221). Catalysed by N-acetylmuramate 1-kinase: tsaE (G3A56_11490).
4. N-Acetylmuramic acid alpha-1-phosphate => UDP-N-acetylmuramate. N-Acetylmuramic acid alpha-1-phosphate + UTP <=> UDP-N-acetylmuramate + Diphosphate (R11025, EC 2.7.7.99). Catalysed by N-acetyl-alpha-D-muramate 1-phosphate uridylyltransferase: G3A56_11495.

Further reactions
- CDP-4-dehydro-6-deoxy-D-glucose => CDP-4-dehydro-3,6-dideoxy-D-glucose. CDP-4-dehydro-3,6-dideoxy-D-glucose + NAD+ + H2O <=> CDP-4-dehydro-6-deoxy-D-glucose + NADH + H+ (R03391, EC 1.17.1.1). Catalysed by CDP-4-dehydro-6-deoxyglucose reductase, E3: G3A56_04895.
- CDP-4-dehydro-6-deoxy-D-glucose => CDP-4-dehydro-3,6-dideoxy-D-glucose. CDP-4-dehydro-3,6-dideoxy-D-glucose + NADP+ + H2O <=> CDP-4-dehydro-6-deoxy-D-glucose + NADPH + H+ (R03392, EC 1.17.1.1). Catalysed by CDP-4-dehydro-6-deoxyglucose reductase, E3: G3A56_04895.
- UDP-N-acetyl-alpha-D-glucosamine => UDP-N-acetyl-2-amino-2-deoxy-D-glucuronate. UDP-N-acetyl-alpha-D-glucosamine + 2 NAD+ + H2O <=> UDP-N-acetyl-2-amino-2-deoxy-D-glucuronate + 2 NADH + 2 H+ (R00421, EC 1.1.1.136). Catalysed by UDP-N-acetyl-D-glucosamine dehydrogenase: G3A56_12855.
- N-Acetyl-D-glucosamine => N-Acetyl-D-glucosamine 6-phosphate. ATP + N-Acetyl-D-glucosamine <=> ADP + N-Acetyl-D-glucosamine 6-phosphate (R01201, EC 2.7.1.59). Catalysed by N-acetylglucosamine kinase: G3A56_12725.
- D-Glucose 1-phosphate => ADP-glucose. ATP + D-Glucose 1-phosphate <=> Diphosphate + ADP-glucose (R00948, EC 2.7.7.27). Catalysed by glucose-1-phosphate adenylyltransferase: glgC (G3A56_22570).
- GDP-mannose <=> GDP-L-galactose (R00889, EC 5.1.3.18). Catalysed by GDP-D-mannose 3', 5'-epimerase: G3A56_24825.
- GDP-mannose <=> GDP-L-gulose (R07672, EC 5.1.3.18). Catalysed by GDP-D-mannose 3', 5'-epimerase: G3A56_24825.
- dTDP-6-deoxy-beta-L-talose <=> dTDP-L-rhamnose (R10279, EC 5.1.3.25). Catalysed by dTDP-L-rhamnose 4-epimerase: G3A56_16695.
- alpha-D-Glucose 6-phosphate <=> D-Fructose 6-phosphate (R13199, EC 5.3.1.9). Catalysed by glucose-6-phosphate isomerase: pgi (G3A56_09450).
- UDP-L-arabinose <=> UDP-L-arabinofuranose (R09009, EC 5.4.99.9). Catalysed by UDP-galactopyranose mutase: glf.
- N-Acetyl-D-glucosamine => N-Acetyl-alpha-D-glucosamine 1-phosphate. N-Acetyl-D-glucosamine + ATP <=> N-Acetyl-alpha-D-glucosamine 1-phosphate + ADP (R08968, EC 2.7.1.162, 2.7.1.-). Catalysed by N-acetylmuramate 1-kinase: tsaE.
- D-Fructose => D-Fructose 6-phosphate. ATP + D-Fructose <=> ADP + D-Fructose 6-phosphate (R00760, EC 2.7.1.4). Catalysed by fructokinase: G3A56_09465.

Name of this pathway: Biosynthesis of nucleotide sugars - Rhizobium oryzihabitans
KEGG pathway roy01250
Class: Pathway map

Modules complete in this genome
- UDP-Glc biosynthesis, Glc => UDP-Glc (M00549)
- UDP-GlcNAc biosynthesis, prokaryotes, Fru-6P => UDP-GlcNAc (M00909)
- UDP-MurNAc biosynthesis, Fru-6P => UDP-MurNAc (M00995)
- UDP-Xyl/L-Ara biosynthesis, UDP-Glc => UDP-Xyl => UDP-L-Ala (M00997)
- UDP-Galf biosynthesis, UDP-Glc => UDP-Galf (M01004)
- GDP-Man biosynthesis, Fru-6P => GDP-Man (M01000)
